One subsystem of AGORA2 Escherichia coli O157 H7 str TW14588, a genome-scale metabolic model of Escherichia coli O157 H7 str TW14588, version 2.01: 15 reactions and 11 genes.

1. 4-hydroxy-tetrahydrodipicolinate synthase
   L-Aspartate 4-semialdehyde + Pyruvate ⇌ 4-hydroxy-tetrahydrodipicolinate + Water + proton  (cytosol)
   Genes: 502346.5.3944.peg

2. 4-hydroxy-tetrahydrodipicolinate reductase
   4-hydroxy-tetrahydrodipicolinate + proton + Nicotinamide adenine dinucleotide - reduced ⇌ Water + Nicotinamide adenine dinucleotide + 2,3,4,5-Tetrahydrodipicolinate  (cytosol)
   Genes: 502346.5.1234.peg

3. tetrahydrodipicolinate succinylase, EC 2.3.1.117
   Water + Succinyl-CoA + 2,3,4,5-Tetrahydrodipicolinate → Coenzyme A + N-Succinyl-2-L-amino-6-oxoheptanedioate  (cytosol)
   Genes: 502346.5.1094.peg
   MetaNetX MNXR5036

4. succinyldiaminopimelate transaminase, EC 2.6.1.17
   2-Oxoglutarate + N-Succinyl-LL-2,6-diaminoheptanedioate ⇌ L-glutamate + N-Succinyl-2-L-amino-6-oxoheptanedioate  (cytosol)
   Genes: 502346.5.2446_8.peg
   MetaNetX MNXR32377

5. 5-aminopentanoate:2-oxoglutarate aminotransferase, EC 2.6.1.48
   5-Aminopentanoate + 2-Oxoglutarate ⇌ L-glutamate + 5-Oxopentanoate  (cytosol)
   MetaNetX MNXR30727

6. glutarate-semialdehyde:NAD+ oxidoreductase, EC 1.2.1.20
   Water + Nicotinamide adenine dinucleotide + 5-Oxopentanoate ⇌ Glutarate + 2 proton + Nicotinamide adenine dinucleotide - reduced  (cytosol)
   MetaNetX MNXR4009

7. glutaryl-CoA synthetase, EC 6.2.1.6
   ATP + Coenzyme A + Glutarate → ADP + glutaryl-CoA(5-) + hydrogenphosphate  (cytosol)

8. N-acetyl-L,L-diaminopimelate deacetylase, EC 3.5.1.47
   Water + N6-Acetyl-LL-2,6-diaminoheptanedioate ⇌ LL-2,6-Diaminoheptanedioate + Acetate  (cytosol)
   Genes: 502346.5.1876_17.peg
   MetaNetX MNXR6536

9. diaminopimelate epimerase, EC 5.1.1.7
   LL-2,6-Diaminoheptanedioate ⇌ meso-2,6-Diaminoheptanedioate  (cytosol)
   Genes: ESCCO14588_RS17520
   MetaNetX MNXR1432

10. diaminopimelate decarboxylase, EC 4.1.1.20
   meso-2,6-Diaminoheptanedioate + proton → Carbon dioxide + L-lysine  (cytosol)
   Genes: 502346.5.4338_21.peg
   MetaNetX MNXR1430

11. Lysine 2,3-aminomutase (EC 5.4.3.2)
   L-lysine ⇌ (3S)-3,6-Diaminohexanoate  (cytosol)
   Genes: ESCCO14588_RS19295
   MetaNetX MNXR3345

12. lysine decarboxylase, EC 4.1.1.18
   proton + L-lysine → 1,5-Diaminopentane + Carbon dioxide  (cytosol)
   Genes: ESCCO14588_RS19220 or ESCCO14588_RS21350
   MetaNetX MNXR3346

13. Cadaverine aminotranferase
   1,5-Diaminopentane + 2-Oxoglutarate → L-glutamate + Water + proton + Piperideine  (cytosol)

14. Piperideine dehydrogenase, EC 1.5.1
   2 Water + Nicotinamide adenine dinucleotide + Piperideine → 5-Aminopentanoate + proton + Nicotinamide adenine dinucleotide - reduced  (cytosol)

15. succinyl-diaminopimelate desuccinylase, EC 3.5.1.18
   Water + N-Succinyl-LL-2,6-diaminoheptanedioate → LL-2,6-Diaminoheptanedioate + Succinate  (cytosol)
   Genes: 502346.5.3952.peg
   MetaNetX MNXR4792

Genes: 502346.5.1234.peg, 502346.5.3944.peg, 502346.5.1876_17.peg, 502346.5.4338_21.peg, ESCCO14588_RS17520, ESCCO14588_RS19295, ESCCO14588_RS19220, ESCCO14588_RS21350, 502346.5.3952.peg, 502346.5.2446_8.peg, 502346.5.1094.peg

Subsystem: Lysine metabolism